Oxidative Phosphorylation in Sulfuritalea hydrogenivorans sk43H
Subsystem of KBase model GCF_000828635.1, a genome-scale metabolic model of Sulfuritalea hydrogenivorans sk43H. It holds 16 reactions and 38 genes.
The model file names no subsystems; reactions are grouped by the subsystem or pathway that their identifiers have in BiGG, VMH, KEGG or MetaCyc, so a group may be only a fragment of its pathway.

1. hydrogenase (ubiquinone-8: 2 protons) (rxn10118_c0), EC 1.18.99.1
   2 H+ [cytosol] + H2 [cytosol] + Ubiquinone-8 [cytosol] → 2 H+ [extracellular space] + Ubiquinol-8 [cytosol]
   Genes: (SUTH_RS10080 and SUTH_RS10095) or (SUTH_RS14700 and SUTH_RS14725 and SUTH_RS14720 and SUTH_RS13525)

2. succinate dehyrdogenase (rxn10126_c0)
   FADH2 + Ubiquinone-8 → FAD + H+ + Ubiquinol-8  (cytosol)
   Genes: (SUTH_RS08955 and SUTH_RS08960 and SUTH_RS06820 and SUTH_RS06815) or SUTH_RS08945 or SUTH_RS08950

3. NAD(P) transhydrogenase (rxn10125_c0), EC 1.6.1.1
   NADH [cytosol] + NADP [cytosol] + 2 H+ [extracellular space] ⇌ NAD [cytosol] + NADPH [cytosol] + 2 H+ [cytosol]
   Genes: SUTH_RS14565 and SUTH_RS14570

4. lactate oxidation (rxn08792_c0), EC 1.1.2.3
   L-Lactate + Ubiquinone-8 → Pyruvate + Ubiquinol-8  (cytosol)
   Genes: SUTH_RS14665

5. formate dehydrogenase (quinone-8: 2 protons) (rxn10114_c0), EC 1.2.2.1
   Formate [cytosol] + 3 H+ [cytosol] + Ubiquinone-8 [cytosol] → CO2 [cytosol] + 2 H+ [extracellular space] + Ubiquinol-8 [cytosol]
   Genes: SUTH_RS01045 and SUTH_RS01050 and SUTH_RS01040 and SUTH_RS01055

6. Nitrate reductase (Ubiquinol-8) (rxn10120_c0), EC 1.7.99.4
   2 H+ [cytosol] + Nitrate [cytosol] + Ubiquinol-8 [cytosol] → H2O [cytosol] + 2 H+ [extracellular space] + Nitrite [cytosol] + Ubiquinone-8 [cytosol]
   Genes: SUTH_RS01840 or (SUTH_RS12785 and SUTH_RS01855 and SUTH_RS12875 and SUTH_RS01845 and SUTH_RS01850 and SUTH_RS12790)

7. Nitrate reductase (Menaquinol-8) (rxn10121_c0)
   2 H+ [cytosol] + Nitrate [cytosol] + Menaquinol 8 [cytosol] ⇌ H2O [cytosol] + 2 H+ [extracellular space] + Nitrite [cytosol] + Menaquinone 8 [cytosol]
   Genes: SUTH_RS05005 or SUTH_RS01840

8. Trimethylamine N-oxide reductase (menaquinol 8) (rxn09313_c0)
   H+ + (CH3)3NO + Menaquinol 8 ⇌ H2O + (CH3)3N + Menaquinone 8  (cytosol)
   Genes: SUTH_RS13740 and SUTH_RS13735 and SUTH_RS08060 and SUTH_RS13745

9. Trimethylamine N-oxide reductase (demethylmenaquinol 8) (rxn09315_c0)
   H+ + (CH3)3NO + 2-Demethylmenaquinol 8 ⇌ H2O + (CH3)3N + 2-Demethylmenaquinone 8  (cytosol)
   Genes: SUTH_RS13740 and SUTH_RS13745 and SUTH_RS13735 and SUTH_RS08060

10. Hydrogenase (Demethylmenaquinone-8: 2 protons) (rxn10117_c0), EC 1.18.99.1
   2 H+ [cytosol] + H2 [cytosol] + 2-Demethylmenaquinone 8 [cytosol] → 2 H+ [extracellular space] + 2-Demethylmenaquinol 8 [cytosol]
   Genes: SUTH_RS10080 and SUTH_RS10095

11. Dimethyl sulfoxide reductase (Demethylmenaquinol 8) (rxn08356_c0)
   DMSO + 2-Demethylmenaquinol 8 ⇌ H2O + Methyl sulfide + 2-Demethylmenaquinone 8  (cytosol)
   Genes: SUTH_RS13740 and SUTH_RS13745 and SUTH_RS13735 and SUTH_RS08060

12. Dimethyl sulfoxide reductase (Menaquinol 8) (rxn08354_c0)
   DMSO + Menaquinol 8 ⇌ H2O + Methyl sulfide + Menaquinone 8  (cytosol)
   Genes: SUTH_RS13740 and SUTH_RS13735 and SUTH_RS08060 and SUTH_RS13745

13. glycerol-3-phosphate dehydrogenase (menaquinone-8) (rxn08557_c0), EC 1.1.99.5
   Glycerol-3-phosphate + Menaquinone 8 → Glycerone-phosphate + Menaquinol 8  (cytosol)
   Genes: SUTH_RS06990 or (SUTH_RS06280 and SUTH_RS06275)

14. cytochrome oxidase bd (menaquinol-8: 2 protons) (rxn10806_c0)
   0.5 O2 [cytosol] + 2 H+ [cytosol] + Menaquinol 8 [cytosol] → H2O [cytosol] + 2 H+ [extracellular space] + Menaquinone 8 [cytosol]
   Genes: (SUTH_RS05715 and SUTH_RS10510) or (SUTH_RS05920 and SUTH_RS10515) or SUTH_RS08945

15. L-Lactate dehydrogenase (menaquinone) (rxn08793_c0), EC 1.1.2.3
   L-Lactate + Menaquinone 8 → Pyruvate + Menaquinol 8  (cytosol)
   Genes: SUTH_RS14665

16. Hydrogenase (menaquinone8: 2 protons) (rxn10119_c0), EC 1.18.99.1
   2 H+ [cytosol] + H2 [cytosol] + Menaquinone 8 [cytosol] → 2 H+ [extracellular space] + Menaquinol 8 [cytosol]
   Genes: SUTH_RS10080 and SUTH_RS10095

Genes: SUTH_RS10080, SUTH_RS10095, SUTH_RS14700, SUTH_RS14725, SUTH_RS14720, SUTH_RS13525, SUTH_RS08955, SUTH_RS08960, SUTH_RS06820, SUTH_RS06815, SUTH_RS08945, SUTH_RS08950, SUTH_RS13740, SUTH_RS13735, SUTH_RS08060, SUTH_RS13745, SUTH_RS14565, SUTH_RS14570, SUTH_RS14665, SUTH_RS01045, SUTH_RS01050, SUTH_RS01040, SUTH_RS01055, SUTH_RS06990, SUTH_RS06280, SUTH_RS06275, SUTH_RS05005, SUTH_RS01840, SUTH_RS12785, SUTH_RS01855, SUTH_RS12875, SUTH_RS01845, SUTH_RS01850, SUTH_RS12790, SUTH_RS05715, SUTH_RS10510, SUTH_RS05920, SUTH_RS10515